The Consensus Genome-Scale Metabolic Model of Yeast (hongzhonglu/digital_cell_course): Pentose and glucuronate interconversions
Organism: Saccharomyces cerevisiae S288C
6 reactions and 2 genes.

reaction | equation | compartment | EC | gene rule | PMID
arabinose reductase | H+ + L-arabinose + NADPH => L-arabinitol + NADP(+) | cytoplasm | 1.1.1.-, 1.1.1.21 | GRE3 | -
L-arabinitol:NAD+ 4-oxidoreductase (L-xylulose-forming) | L-arabinitol + NAD => H+ + NADH + L-xylulose | cytoplasm | 1.1.1.12 | - | -
Xylitol:NADP+ 4-oxidoreductase (L-xylulose-forming) | H+ + NADPH + L-xylulose <=> NADP(+) + xylitol | cytoplasm | 1.1.1.10 | - | -
endopolygalacturonase | H2O + pectin => D-galacturonate | extracellular | 3.2.1.15 | PGU1 | 10028181
xylose reductase | D-xylose + H+ + NADPH => NADP(+) + xylitol | cytoplasm | 1.1.1.-, 1.1.1.21 | GRE3 | -
D-arabinitol:NAT 4-oxidoreductase | NAD + D-arabinitol => D-xylulose + H+ + NADH | cytoplasm | 1.1.1.11 | - | -